One subsystem of Planktothrix_agardhii_NIVA-CYA_56_3_net_KBase_model (jackmeersman/ComputationalBiologyResearch), a genome-scale metabolic model of Planktothrix agardhii: 10 reactions and 13 genes.
The model file names no subsystems; reactions are grouped by the subsystem or pathway that their identifiers have in BiGG, VMH, KEGG or MetaCyc, so a group may be only a fragment of its pathway.

1. maltose glucohydrolase, EC 3.2.1.20
   H2O + Maltose => 2 D-Glucose  (cytosol_0)
   Genes: ((kb|g.215753.CDS.4112)) or ((kb|g.215753.CDS.4576 or kb|g.215753.CDS.3301))

2. Amylomaltase (maltotetraose), EC 2.4.1.25, 2.4.1.8, 3.2.1.20
   Maltose + Maltotetraose <=> D-Glucose + Maltopentaose  (cytosol_0)
   Genes: kb|g.215753.CDS.3218 or kb|g.215753.CDS.2244

3. Amylomaltase (maltopentaose), EC 2.4.1.25, 2.4.1.8, 3.2.1.20
   Maltose + Maltopentaose <=> D-Glucose + Maltohexaose  (cytosol_0)
   Genes: kb|g.215753.CDS.2244 or kb|g.215753.CDS.3218

4. Amylomaltase (maltotriose), EC 2.4.1.25, 2.4.1.8, 3.2.1.20
   Maltose + Amylotriose <=> D-Glucose + Maltotetraose  (cytosol_0)
   Genes: kb|g.215753.CDS.2244 or kb|g.215753.CDS.3218

5. alpha,alpha-Trehalose-6-phosphate phosphoglucohydrolase, EC 3.2.1.122, 3.2.1.93
   D-glucose-6-phosphate + D-Glucose => H2O + Trehalose 6-phosphate  (cytosol_0)
   Genes: unknown gene

6. Maltose alpha-D-glucosylmutase, EC 5.4.99.16
   Maltose <=> TRHL  (cytosol_0)
   Genes: kb|g.215753.CDS.189

7. ATP alpha D glucose 1 phosphate adenylyltransferase, EC 2.7.7.27
   ATP + Glucose-1-phosphate <=> PPi + ADPglucose  (cytosol_0)
   Genes: kb|g.215753.CDS.1748

8. 3 phospho D glyceroyl phosphate alpha D glucose 1 phosphate 6 phosphotransferase, EC 2.7.1.106
   H+ + Glucose-1-phosphate + 1,3-Bisphospho-D-glycerate <=> 3-Phosphoglycerate + alpha-D-glucose-1,6-biphosphate  (cytosol_0)
   Genes: kb|g.215753.CDS.330 or kb|g.215753.CDS.3566

9. beta-D-Glucose 1-phosphate 1,6-phosphomutase, EC 5.4.2.6
   beta-D-Glucose 1-phosphate <=> beta-D-Glucose 6-phosphate  (cytosol_0)
   Genes: ((kb|g.215753.CDS.2153 or kb|g.215753.CDS.369 or kb|g.215753.CDS.295)) or ((kb|g.215753.CDS.2153 or kb|g.215753.CDS.369 or kb|g.215753.CDS.295))

10. CTP alpha D glucose 1 phosphate cytidylyltransferase, EC 2.7.7.33
   CTP + Glucose-1-phosphate <=> PPi + CDP-glucose  (cytosol_0)
   Genes: kb|g.215753.CDS.4215

Subsystem: Starch and sucrose metabolism